Aminobenzoate degradation in Escherichia coli DEC5D
Subsystem of AGORA2 Escherichia coli DEC5D, a genome-scale metabolic model of Escherichia coli DEC5D, version 2.01. It holds 4 reactions and 7 genes.

- 4-hydroxybenzoate + proton <=> Carbon dioxide + Phenol in the cytosol. 4 hydroxybenzoate carboxy lyase phenol forming, encoded by BB99_RS22915.
- 4-nitrophenyl phosphate(2-) + Water => proton + hydrogenphosphate + 4-Hydroxynitrobenzene, p-Nitrophenol in the cytosol. 4-Nitrophenyl phosphate phosphohydrolase (EC 3.1.3.1, 3.1.3.2, 3.1.3.41), encoded by (BB99_RS19745 or WP_001301493.1) or (WP_000985542.1 or WP_000114286.1).
- anthranilate + ATP <=> N-Adenylylanthranilate + Diphosphate in the cytosol. ATP:anthranilate N-adenylyltransferase, encoded by BB99_RS21010.
- Benzamide + Water => benzoate + Ammonium in the cytosol. Acylamide aminohydrolase (EC 3.5.1.4), encoded by BB99_RS20630.

Genes: BB99_RS22915, BB99_RS19745, WP_001301493.1, WP_000985542.1, WP_000114286.1, BB99_RS21010, BB99_RS20630